A KEGG organism pathway
Organism: Arenibacter algicola (Prokaryotes > Bacteria > Bacteroidota > Arenibacter) (part 5 of 8)
Derived from the reference map by orthology, which does not show that the pathway is active here.

Reaction sequence 72:
Step 2: 4-Aminobutanoate <=> Succinate semialdehyde. 4-Aminobutanoate + 2-Oxoglutarate <=> Succinate semialdehyde + L-Glutamate (R01648, EC 2.6.1.19). Catalysed by 4-aminobutyrate aminotransferase / (S)-3-amino-2-methylpropionate transaminase / 5-aminovalerate transaminase: AREALGSMS7_01160.
Step 3: Succinate semialdehyde <=> Succinate. Succinate semialdehyde + NAD+ + H2O <=> Succinate + NADH + H+ (R00713, EC 1.2.1.16). Catalysed by succinate-semialdehyde dehydrogenase / glutarate-semialdehyde dehydrogenase: sad (AREALGSMS7_02934). Alternatively: Succinate semialdehyde + NADP+ + H2O <=> Succinate + NADPH + H+ (R00714, EC 1.2.1.16, 1.2.1.79). Catalysed by succinate-semialdehyde dehydrogenase / glutarate-semialdehyde dehydrogenase: sad.

Reaction sequence 73 (genes listed for only part of it):
Step 1: L-Methionine <=> S-Adenosyl-L-methionine. Orthophosphate + Diphosphate + S-Adenosyl-L-methionine <=> ATP + L-Methionine + H2O (R00177, EC 2.5.1.6). Catalysed by S-adenosylmethionine synthetase: metK (AREALGSMS7_00368).
Step 2: S-Adenosyl-L-methionine <=> S-Adenosyl-L-homocysteine. Reaction R04858. No gene is listed for this step.
Step 3: S-Adenosyl-L-homocysteine <=> L-Homocysteine. S-Adenosyl-L-homocysteine + H2O <=> Adenosine + L-Homocysteine (R00192, EC 3.13.2.1). Catalysed by adenosylhomocysteinase: ahcY (AREALGSMS7_00899).
Step 4: L-Serine + L-Homocysteine <=> L-Cystathionine. Reaction R01290 (cbs), as in step 1 of reaction sequence 40.

Reaction sequence 74 (genes listed for only part of it):
Step 1: Tetrahydrofolate <=> 5,10-Methylenetetrahydrofolate. Reaction R00945 (glyA), as in step 1 of reaction sequence 57.
Step 2: 5,10-Methylenetetrahydrofolate <=> 5,10-Methenyltetrahydrofolate. 5,10-Methylenetetrahydrofolate + NADP+ <=> 5,10-Methenyltetrahydrofolate + NADPH (R01220, EC 1.5.1.5). Catalysed by methylenetetrahydrofolate dehydrogenase (NADP+) / methenyltetrahydrofolate cyclohydrolase: folD (AREALGSMS7_00275).
Step 3: 5,10-Methenyltetrahydrofolate <=> 10-Formyltetrahydrofolate. 5,10-Methenyltetrahydrofolate + H2O <=> 10-Formyltetrahydrofolate + H+ (R01655, EC 3.5.4.9). Catalysed by methylenetetrahydrofolate dehydrogenase (NADP+) / methenyltetrahydrofolate cyclohydrolase: folD.
Step 4: 10-Formyltetrahydrofolate <=> Tetrahydrofolate. Reaction R00943. No gene is listed for this step.

Reaction sequence 75:
Step 1: Propanoyl-CoA <=> (S)-Methylmalonyl-CoA. ATP + Propanoyl-CoA + HCO3- <=> ADP + Orthophosphate + (S)-Methylmalonyl-CoA (R01859, EC 6.4.1.3). Catalysed by propionyl-CoA carboxylase beta subunit: pccB (AREALGSMS7_00223).
Step 2: (S)-Methylmalonyl-CoA <=> (R)-Methylmalonyl-CoA. (R)-Methylmalonyl-CoA <=> (S)-Methylmalonyl-CoA (R02765, EC 5.1.99.1). Catalysed by methylmalonyl-CoA/ethylmalonyl-CoA epimerase: AREALGSMS7_01344.
Step 3: (R)-Methylmalonyl-CoA <=> Succinyl-CoA (R00833, EC 5.4.99.2). Catalysed by methylmalonyl-CoA mutase: mutB (AREALGSMS7_02701), scpA (AREALGSMS7_02702).

Reaction sequence 76:
Step 1: Nitrate <=> Nitrite. Nitrite + H2O + 2 Oxidized ferredoxin <=> Nitrate + 2 Reduced ferredoxin (R00791, EC 1.7.7.2). Catalysed by ferredoxin-nitrate reductase: narB (AREALGSMS7_03966). Alternatively: Reaction R00798 (AREALGSMS7_02674, AREALGSMS7_02673), as in step 1 of reaction sequence 15.
Step 2: Nitrite <=> Ammonia. Ammonia + 3 NAD+ + 2 H2O <=> Nitrite + 3 NADH + 3 H+ (R00787, EC 1.7.1.15). Catalysed by nitrite reductase (NADH) large subunit: AREALGSMS7_03961; nitrite reductase (NADH) small subunit: nagAb (AREALGSMS7_03960).

Reaction sequence 77 (genes listed for only part of it):
Step 1: Hydroxyproline <=> cis-4-Hydroxy-D-proline (R03296, EC 5.1.1.8). Catalysed by 4-hydroxyproline epimerase: AREALGSMS7_04191.
Step 2: cis-4-Hydroxy-D-proline <=> 1-Pyrroline-4-hydroxy-2-carboxylate. Reaction R11428. No gene is listed for this step.
Step 3: 1-Pyrroline-4-hydroxy-2-carboxylate <=> 2,5-Dioxopentanoate. 1-Pyrroline-4-hydroxy-2-carboxylate + H2O <=> 2,5-Dioxopentanoate + Ammonia (R02280, EC 3.5.4.22). Catalysed by 1-pyrroline-4-hydroxy-2-carboxylate deaminase: AREALGSMS7_04189.
Step 4: 2,5-Dioxopentanoate <=> 2-Oxoglutarate. 2,5-Dioxopentanoate + NADP+ + H2O <=> 2-Oxoglutarate + NADPH + H+ (R00264, EC 1.2.1.26, 1.2.1.3). Catalysed by aldehyde dehydrogenase (NAD+): AREALGSMS7_00572, AREALGSMS7_03205; 2,5-dioxopentanoate dehydrogenase: AREALGSMS7_04190.

Reaction sequence 78 (genes listed for only part of it):
Step 1: 3-Phospho-D-glycerate <=> 3-Phosphonooxypyruvate. 3-Phospho-D-glycerate + NAD+ <=> 3-Phosphonooxypyruvate + NADH + H+ (R01513, EC 1.1.1.95). Catalysed by D-3-phosphoglycerate dehydrogenase / 2-oxoglutarate reductase: AREALGSMS7_01884, AREALGSMS7_03773, AREALGSMS7_04243, serA (AREALGSMS7_04715).
Step 2: 3-Phosphonooxypyruvate <=> O-Phospho-L-serine. O-Phospho-L-serine + 2-Oxoglutarate <=> 3-Phosphonooxypyruvate + L-Glutamate (R04173, EC 2.6.1.52). Catalysed by phosphoserine aminotransferase: serC (AREALGSMS7_04244).
Step 3: O-Phospho-L-serine <=> L-Serine. Reaction R00582. No gene is listed for this step.

Reaction sequence 79 (genes listed for only part of it):
Step 1: L-Arginine <=> Agmatine. L-Arginine <=> Agmatine + CO2 (R00566, EC 4.1.1.19). Catalysed by arginine decarboxylase: speA (AREALGSMS7_01796).
Step 2: Agmatine <=> Putrescine. Reaction R01157. No gene is listed for this step.
Step 3: New starting compound: S-Adenosyl-L-methionine <=> S-Adenosylmethioninamine. Reaction R00178. No gene is listed for this step.
Step 4: S-Adenosylmethioninamine + Putrescine <=> Spermidine. S-Adenosylmethioninamine + Putrescine <=> 5'-Methylthioadenosine + Spermidine (R01920, EC 2.5.1.16). Catalysed by spermidine synthase: speE (AREALGSMS7_02375).

Reaction sequence 80:
Step 1: Starch <=> D-Glucose 1-phosphate. Starch + Orthophosphate <=> Amylose + D-Glucose 1-phosphate (R02111, EC 2.4.1.1). Catalysed by glycogen phosphorylase: AREALGSMS7_02349, AREALGSMS7_03542.
Step 2: D-Glucose 1-phosphate <=> D-Glucose 6-phosphate (R08639, EC 5.4.2.2). Catalysed by phosphoglucomutase: pgcA (AREALGSMS7_03922).

Reaction sequence 81 (genes listed for only part of it):
Step 1: GMP <=> Guanosine. GMP + H2O <=> Guanosine + Orthophosphate (R01227, EC 3.1.3.5). Catalysed by 5'-nucleotidase: AREALGSMS7_04657; 5'/3'-nucleotidase: surE (AREALGSMS7_00736).
Step 2: Guanosine <=> Guanine. Guanosine + Orthophosphate <=> Guanine + alpha-D-Ribose 1-phosphate (R02147, EC 2.4.2.1). Catalysed by purine-nucleoside phosphorylase: punA (AREALGSMS7_00848); purine-nucleoside phosphorylase: deoD (AREALGSMS7_01199); purine/pyrimidine-nucleoside phosphorylase: AREALGSMS7_00664.
Step 3: Guanine <=> Xanthine. Reaction R01676. No gene is listed for this step.
Step 4: Xanthine <=> Urate. Reaction R02103 or R02107. No gene is listed for this step.

Reaction sequence 82 (genes listed for only part of it):
Step 1: D-Glucose 1-phosphate <=> CDP-glucose. CTP + D-Glucose 1-phosphate <=> Diphosphate + CDP-glucose (R00956, EC 2.7.7.33). Catalysed by glucose-1-phosphate cytidylyltransferase: rfbF (AREALGSMS7_03237).
Step 2: CDP-glucose <=> CDP-4-dehydro-6-deoxy-D-glucose. CDP-glucose <=> CDP-4-dehydro-6-deoxy-D-glucose + H2O (R02426, EC 4.2.1.45). Catalysed by CDP-glucose 4,6-dehydratase: rfbG (AREALGSMS7_03238).
Step 3: CDP-4-dehydro-6-deoxy-D-glucose <=> CDP-4-dehydro-3,6-dideoxy-D-glucose. Reaction R03391 or R03392. No gene is listed for this step.
Step 4: CDP-4-dehydro-3,6-dideoxy-D-glucose <=> CDP-abequose. Reaction R08711. No gene is listed for this step.

Reaction sequence 83 (genes listed for only part of it):
Step 1: Lycopene <=> delta-Carotene. Reaction R06963. No gene is listed for this step.
Step 2: delta-Carotene <=> alpha-Carotene (R06962, EC 5.5.1.19). Catalysed by lycopene beta-cyclase: AREALGSMS7_01599.
Step 3: alpha-Carotene <=> Zeinoxanthin. alpha-Carotene + 2 Reduced ferredoxin + H+ + Oxygen <=> Zeinoxanthin + 2 Oxidized ferredoxin + H2O (R07530, EC 1.14.15.24). Catalysed by beta-carotene 3-hydroxylase: AREALGSMS7_02442, AREALGSMS7_04935.
Step 4: Zeinoxanthin <=> Lutein. Reaction R07531. No gene is listed for this step.

Further reactions:
* Catechol <=> 2-Hydroxymuconate semialdehyde. Catechol + Oxygen <=> 2-Hydroxymuconate semialdehyde (R00816, EC 1.13.11.2). Catalysed by catechol 2,3-dioxygenase: catE (AREALGSMS7_00342).
* 2-Hydroxy-2,4-pentadienoate <=> 4-Hydroxy-2-oxopentanoate. 2-Hydroxy-2,4-pentadienoate + H2O <=> 4-Hydroxy-2-oxopentanoate (R02601, EC 4.2.1.80). Catalysed by 2-keto-4-pentenoate hydratase: amnF (AREALGSMS7_03659).
* 4-Methylcatechol <=> 2-Hydroxy-5-methyl-cis,cis-muconic semialdehyde. 4-Methylcatechol + Oxygen <=> 2-Hydroxy-5-methyl-cis,cis-muconic semialdehyde (R05295, EC 1.13.11.2). Catalysed by catechol 2,3-dioxygenase: catE.
* OPC8-CoA <=> trans-2-Enoyl-OPC8-CoA. OPC8-CoA + FAD <=> trans-2-Enoyl-OPC8-CoA + FADH2 (R07888, EC 1.3.3.6). Catalysed by acyl-CoA oxidase: AREALGSMS7_02280.
* 3-Oxo-OPC8-CoA <=> OPC6-CoA. OPC6-CoA + Acetyl-CoA <=> CoA + 3-Oxo-OPC8-CoA (R07891, EC 2.3.1.16). Catalysed by acetyl-CoA acyltransferase: fadA.
* OPC6-CoA <=> trans-2-Enoyl-OPC6-CoA. OPC6-CoA + FAD <=> trans-2-Enoyl-OPC6-CoA + FADH2 (R07892, EC 1.3.3.6). Catalysed by acyl-CoA oxidase: AREALGSMS7_02280.
* 3-Oxo-OPC6-CoA <=> OPC4-CoA. OPC4-CoA + Acetyl-CoA <=> CoA + 3-Oxo-OPC6-CoA (R07895, EC 2.3.1.16). Catalysed by acetyl-CoA acyltransferase: fadA.
* OPC4-CoA <=> trans-2-Enoyl-OPC4-CoA. OPC4-CoA + FAD <=> trans-2-Enoyl-OPC4-CoA + FADH2 (R07896, EC 1.3.3.6). Catalysed by acyl-CoA oxidase: AREALGSMS7_02280.
* 3-Oxo-OPC4-CoA <=> (+)-7-Isojasmonic acid CoA. (+)-7-Isojasmonic acid CoA + Acetyl-CoA <=> CoA + 3-Oxo-OPC4-CoA (R07899, EC 2.3.1.16). Catalysed by acetyl-CoA acyltransferase: fadA.
* (2S)-Ethylmalonyl-CoA <=> (2R)-Ethylmalonyl-CoA (R09979, EC 5.1.99.1). Catalysed by methylmalonyl-CoA/ethylmalonyl-CoA epimerase: AREALGSMS7_01344.
* 2-Oxoglutarate <=> L-Glutamate. L-Glutamate + NADP+ + H2O <=> 2-Oxoglutarate + Ammonia + NADPH + H+ (R00248, EC 1.4.1.13, 1.4.1.3, 1.4.1.4). Catalysed by glutamate dehydrogenase (NAD(P)+): AREALGSMS7_04456; glutamate dehydrogenase (NADP+): AREALGSMS7_01002; glutamate synthase (NADPH) large chain: AREALGSMS7_00466; glutamate synthase (NADPH) small chain: gltD (AREALGSMS7_00467).
* D-Erythrose 4-phosphate + Glycerone phosphate <=> Sedoheptulose 1,7-bisphosphate. Sedoheptulose 1,7-bisphosphate <=> Glycerone phosphate + D-Erythrose 4-phosphate (R01829, EC 4.1.2.13). Catalysed by fructose-bisphosphate aldolase, class II: fba, fbaA; fructose-bisphosphate aldolase, class I: fbaB.
* 5-Aminopentanoate <=> 5-Oxopentanoate. 5-Aminopentanoate + 2-Oxoglutarate <=> 5-Oxopentanoate + L-Glutamate (R02274, EC 2.6.1.48). Catalysed by 4-aminobutyrate aminotransferase / (S)-3-amino-2-methylpropionate transaminase / 5-aminovalerate transaminase: AREALGSMS7_01160.
* 5-Oxopentanoate <=> Glutarate. 5-Oxopentanoate + NAD+ + H2O <=> Glutarate + NADH + H+ (R02401, EC 1.2.1.20). Catalysed by succinate-semialdehyde dehydrogenase / glutarate-semialdehyde dehydrogenase: sad.
* Glutaryl-CoA <=> Crotonoyl-CoA. Glutaryl-CoA + Electron-transferring flavoprotein <=> Crotonoyl-CoA + Reduced electron-transferring flavoprotein + CO2 (R02488, EC 1.3.8.6). Catalysed by glutaryl-CoA dehydrogenase: mmgC (AREALGSMS7_01909).
* L-2-Aminoadipate 6-semialdehyde <=> L-2-Aminoadipate (R13037). Catalysed by L-aminoadipate-semialdehyde dehydrogenase: betB (AREALGSMS7_01033).
* 2-Phosphoglycolate <=> Glycolate. 2-Phosphoglycolate + H2O <=> Glycolate + Orthophosphate (R01334, EC 3.1.3.18). Catalysed by phosphoglycolate phosphatase: AREALGSMS7_01254.
* Uridine <=> alpha-D-Ribose 1-phosphate. Uridine + Orthophosphate <=> Uracil + alpha-D-Ribose 1-phosphate (R01876, EC 2.4.2.2, 2.4.2.3). Catalysed by uridine phosphorylase: udp (AREALGSMS7_04464); purine/pyrimidine-nucleoside phosphorylase: AREALGSMS7_00664.
* 4-Amino-5-hydroxymethyl-2-methylpyrimidine diphosphate + 2-(2-Carboxy-4-methylthiazol-5-yl)ethyl phosphate <=> Thiamin monophosphate. 4-Amino-5-hydroxymethyl-2-methylpyrimidine diphosphate + 2-(2-Carboxy-4-methylthiazol-5-yl)ethyl phosphate <=> Thiamin monophosphate + Diphosphate + CO2 (R10712, EC 2.5.1.3). Catalysed by thiamine-phosphate pyrophosphorylase: thiE (AREALGSMS7_04082).
* Thiamin monophosphate <=> Thiamin diphosphate. ATP + Thiamin monophosphate <=> ADP + Thiamin diphosphate (R00617, EC 2.7.4.16). Catalysed by thiamine-monophosphate kinase: thiL (AREALGSMS7_01484).
* 2-Methoxy-6-all-trans-polyprenyl-1,4-benzoquinol <=> 5-Methoxy-2-methyl-3-(all-trans-polyprenyl)benzene-1,4-diol. S-Adenosyl-L-methionine + 2-Methoxy-6-all-trans-polyprenyl-1,4-benzoquinol <=> S-Adenosyl-L-homocysteine + 5-Methoxy-2-methyl-3-(all-trans-polyprenyl)benzene-1,4-diol (R09737, EC 2.1.1.201). Catalysed by demethylmenaquinone methyltransferase / 2-methoxy-6-polyprenyl-1,4-benzoquinol methylase: AREALGSMS7_02539.
* Xylitol <=> D-Xylulose. Xylitol + NAD+ <=> D-Xylulose + NADH + H+ (R01896, EC 1.1.1.14). Catalysed by L-iditol 2-dehydrogenase: AREALGSMS7_04555.
* D-Xylulose <=> D-Xylulose 5-phosphate. ATP + D-Xylulose <=> ADP + D-Xylulose 5-phosphate (R01639, EC 2.7.1.17). Catalysed by xylulokinase: AREALGSMS7_01158, AREALGSMS7_02110.
* Cob(II)yrinate a,c diamide <=> Adenosyl cobyrinate a,c diamide. 2 ATP + 2 Cob(II)yrinate a,c diamide + [Reduced NADPH---hemoprotein reductase] <=> 2 Triphosphate + 2 Adenosyl cobyrinate a,c diamide + [Oxidized NADPH---hemoprotein reductase] (R12184, EC 2.5.1.17). Catalysed by cob(I)alamin adenosyltransferase: yvqK (AREALGSMS7_02763).
* (GlcA)2 (GlcN)1 (GlcNAc)1 (LIdoA)1 (S)4 <=> (GlcA)2 (GlcN)1 (GlcNAc)1 (LIdoA)1 (S)3. G13034 + H2O <=> G13035 + Sulfate (R07812, EC 3.1.6.13). Catalysed by iduronate 2-sulfatase: AREALGSMS7_01173, AREALGSMS7_01304.
* (GlcA)2 (GlcN)1 (GlcNAc)1 (S)3 <=> (GlcA)2 (GlcN)1 (GlcNAc)1 (S)2. G13036 + H2O <=> G13037 + Sulfate (R07814, EC 3.10.1.1). Catalysed by N-sulfoglucosamine sulfohydrolase: AREALGSMS7_00950, AREALGSMS7_01153, AREALGSMS7_02021, AREALGSMS7_03754.
* Phenylacetic acid <=> Phenylacetyl-CoA. ATP + Phenylacetic acid + CoA <=> AMP + Diphosphate + Phenylacetyl-CoA (R02539, EC 6.2.1.30). Catalysed by phenylacetate-CoA ligase: AREALGSMS7_02709.
* Phenylacetyl-CoA <=> 2-(1,2-Epoxy-1,2-dihydrophenyl)acetyl-CoA. Phenylacetyl-CoA + Oxygen + NADPH + H+ <=> 2-(1,2-Epoxy-1,2-dihydrophenyl)acetyl-CoA + H2O + NADP+ (R09838, EC 1.14.13.149). Catalysed by ring-1,2-phenylacetyl-CoA epoxidase subunit PaaE: paaE (AREALGSMS7_01434).
* 2-(1,2-Epoxy-1,2-dihydrophenyl)acetyl-CoA <=> 2-Oxepin-2(3H)-ylideneacetyl-CoA (R09837, EC 5.3.3.18). Catalysed by 2-(1,2-epoxy-1,2-dihydrophenyl)acetyl-CoA isomerase: AREALGSMS7_02917.
* 3-Oxo-5,6-dehydrosuberyl-CoA <=> 5-Carboxy-2-pentenoyl-CoA. 3-Oxo-5,6-dehydrosuberyl-CoA + CoA <=> 5-Carboxy-2-pentenoyl-CoA + Acetyl-CoA (R09839, EC 2.3.1.223). Catalysed by 2-(1,2-epoxy-1,2-dihydrophenyl)acetyl-CoA isomerase: AREALGSMS7_02917.
* (3S)-3-Hydroxyadipyl-CoA <=> 3-Oxoadipyl-CoA. (3S)-3-Hydroxyadipyl-CoA + NAD+ <=> 3-Oxoadipyl-CoA + NADH + H+ (R06941, EC 1.1.1.157). Catalysed by 3-hydroxybutyryl-CoA dehydrogenase: mmgB (AREALGSMS7_04637).
* 3-Oxoadipyl-CoA <=> Succinyl-CoA. Succinyl-CoA + Acetyl-CoA <=> CoA + 3-Oxoadipyl-CoA (R00829, EC 2.3.1.16). Catalysed by acetyl-CoA acyltransferase: fadA.
* Coproporphyrin III <=> Fe-coproporphyrin III. Fe-coproporphyrin III + 2 H+ <=> Coproporphyrin III + Fe2+ (R11329, EC 4.99.1.9). Catalysed by protoporphyrin/coproporphyrin ferrochelatase: hemH.
* (Z)-But-2-ene-1,2,3-tricarboxylate <=> (2S,3R)-3-Hydroxybutane-1,2,3-tricarboxylate. (2S,3R)-3-Hydroxybutane-1,2,3-tricarboxylate <=> (Z)-But-2-ene-1,2,3-tricarboxylate + H2O (R04425, EC 4.2.1.99). Catalysed by aconitate hydratase A / 2-methylisocitrate dehydratase: citB, acn.
* D-Glyceraldehyde 3-phosphate + Pyruvate <=> 1-Deoxy-D-xylulose 5-phosphate. Pyruvate + D-Glyceraldehyde 3-phosphate <=> 1-Deoxy-D-xylulose 5-phosphate + CO2 (R05636, EC 2.2.1.7). Catalysed by 1-deoxy-D-xylulose-5-phosphate synthase: AREALGSMS7_01580.
* Oxaloacetate <=> L-Aspartate. L-Aspartate + 2-Oxoglutarate <=> Oxaloacetate + L-Glutamate (R00355, EC 2.6.1.1). Catalysed by aspartate aminotransferase: AREALGSMS7_00088, AREALGSMS7_02542.
* Coenzyme M 7-mercaptoheptanoylthreonine-phosphate heterodisulfide <=> Coenzyme B + Coenzyme M. Coenzyme M 7-mercaptoheptanoylthreonine-phosphate heterodisulfide + Dihydromethanophenazine <=> Coenzyme B + Coenzyme M + Methanophenazine (R04540, EC 1.8.98.1). Catalysed by heterodisulfide reductase subunit D: AREALGSMS7_03214.
* (6Z,9Z,12Z,15Z,18Z,21Z)-Tetracosahexaenoyl-CoA => (2E,6Z,9Z,12Z,15Z,18Z,21Z)-Tetracosaheptaenoyl-CoA. (6Z,9Z,12Z,15Z,18Z,21Z)-Tetracosahexaenoyl-CoA + Oxygen <=> (2E,6Z,9Z,12Z,15Z,18Z,21Z)-Tetracosaheptaenoyl-CoA + Hydrogen peroxide (R07934, EC 1.3.3.6). Catalysed by acyl-CoA oxidase: AREALGSMS7_02280.
* (6Z,9Z,12Z,15Z,18Z)-Tetracosapentaenoyl-CoA => (2E,6Z,9Z,12Z,15Z,18Z)-Tetracosahexaenoyl-CoA. (6Z,9Z,12Z,15Z,18Z)-Tetracosapentaenoyl-CoA + Oxygen <=> (2E,6Z,9Z,12Z,15Z,18Z)-Tetracosahexaenoyl-CoA + Hydrogen peroxide (R07950, EC 1.3.3.6). Catalysed by acyl-CoA oxidase: AREALGSMS7_02280.
* Anthraniloyl-CoA <=> 2-Methylquinolin-4-ol. Anthraniloyl-CoA + 2 Malonyl-CoA <=> 2-Methylquinolin-4-ol + 3 CO2 + 3 CoA (R12049, EC 2.3.1.-). Catalysed by acyl carrier protein: AREALGSMS7_01068, AREALGSMS7_02723, AREALGSMS7_02736, AREALGSMS7_04445.
* Indoleglycerol phosphate <=> Indole. Indoleglycerol phosphate <=> Indole + D-Glyceraldehyde 3-phosphate (R02340, EC 4.2.1.20). Catalysed by tryptophan synthase alpha chain: trpA; tryptophan synthase beta chain: AREALGSMS7_00037, AREALGSMS7_04522.
* Acetate <=> Acetyl-CoA. ATP + Acetate + CoA <=> AMP + Diphosphate + Acetyl-CoA (R00235, EC 6.2.1.1). Catalysed by acetyl-CoA synthetase: acsA (AREALGSMS7_03396).
* L-Gulonate <=> L-Gulono-1,4-lactone. L-Gulono-1,4-lactone + H2O <=> L-Gulonate (R02933, EC 3.1.1.17). Catalysed by gluconolactonase: AREALGSMS7_01300, AREALGSMS7_01370, AREALGSMS7_03366.
* 5,10-Methylenetetrahydrofolate <=> 5-Methyltetrahydrofolate. 5-Methyltetrahydrofolate + NAD+ <=> 5,10-Methylenetetrahydrofolate + NADH + H+ (R07168, EC 1.5.1.54). Catalysed by methylenetetrahydrofolate reductase (NADH): metF (AREALGSMS7_00349).
* 2-Oxo-3-hydroxy-4-phosphobutanoate <=> O-Phospho-4-hydroxy-L-threonine. O-Phospho-4-hydroxy-L-threonine + 2-Oxoglutarate <=> 2-Oxo-3-hydroxy-4-phosphobutanoate + L-Glutamate (R05085, EC 2.6.1.52). Catalysed by phosphoserine aminotransferase: serC.
* 3-Amino-2-oxopropyl phosphate <=> Pyridoxine phosphate. 3-Amino-2-oxopropyl phosphate + 1-Deoxy-D-xylulose 5-phosphate <=> Pyridoxine phosphate + Orthophosphate + 2 H2O (R05838, EC 2.6.99.2). Catalysed by pyridoxine 5-phosphate synthase: pdxJ (AREALGSMS7_02452).
* Pyridoxine phosphate <=> Pyridoxal phosphate. Pyridoxine phosphate + Oxygen <=> Hydrogen peroxide + Pyridoxal phosphate (R00278, EC 1.4.3.5). Catalysed by pyridoxamine 5'-phosphate oxidase: AREALGSMS7_02785, pdxH (AREALGSMS7_02838).
* D-Glyceraldehyde 3-phosphate <=> 3-Phospho-D-glycerate. D-Glyceraldehyde 3-phosphate + NADP+ + H2O <=> 3-Phospho-D-glycerate + NADPH + H+ (R01058, EC 1.2.1.9). Catalysed by glyceraldehyde-3-phosphate dehydrogenase (NADP+): gapN (AREALGSMS7_04179).
* IMP <=> Inosine. IMP + H2O <=> Inosine + Orthophosphate (R01126, EC 3.1.3.5). Catalysed by 5'-nucleotidase: AREALGSMS7_04657; 5'/3'-nucleotidase: surE.
* AMP <=> Adenosine. AMP + H2O <=> Adenosine + Orthophosphate (R00183, EC 3.1.3.5). Catalysed by 5'-nucleotidase: AREALGSMS7_04657; 5'/3'-nucleotidase: surE.
* Inosine <=> Hypoxanthine. Inosine + Orthophosphate <=> Hypoxanthine + alpha-D-Ribose 1-phosphate (R01863, EC 2.4.2.1). Catalysed by purine-nucleoside phosphorylase: punA; purine-nucleoside phosphorylase: deoD; purine/pyrimidine-nucleoside phosphorylase: AREALGSMS7_00664.
* Thiamin monophosphate <=> Thiamine. Thiamin monophosphate + H2O <=> Thiamine + Orthophosphate (R02135, EC 3.1.3.1, 3.1.3.100). Catalysed by alkaline phosphatase: AREALGSMS7_04317; ribosome biogenesis GTPase / thiamine phosphate phosphatase: rsgA (AREALGSMS7_02478).
* L-Tryptophan <=> Tryptamine. L-Tryptophan <=> Tryptamine + CO2 (R00685, EC 4.1.1.105, 4.1.1.28). Catalysed by aromatic-L-amino-acid/L-tryptophan decarboxylase: AREALGSMS7_00668.
* 2-trans,6-trans-Farnesal <=> Farnesoic acid. 2-trans,6-trans-Farnesal + NAD+ + H2O <=> Farnesoic acid + NADH + H+ (R08146, EC 1.2.1.3). Catalysed by aldehyde dehydrogenase (NAD+): AREALGSMS7_00572, AREALGSMS7_03205.
* Nicotinate <=> 6-Hydroxynicotinate. Nicotinate + H2O + 2 Ferricytochrome <=> 6-Hydroxynicotinate + 2 Ferrocytochrome + 2 H+ (R09473, EC 1.17.2.1). Catalysed by nicotinate dehydrogenase subunit A: nicA (AREALGSMS7_00647); nicotinate dehydrogenase subunit B: AREALGSMS7_00648.
* ADP-glucose <=> Amylose. ADP-glucose + Amylose <=> ADP + Amylose (R02421, EC 2.4.1.21). Catalysed by starch synthase: AREALGSMS7_00291, AREALGSMS7_00960.
* Amylose <=> Starch (R02110, EC 2.4.1.18). Catalysed by 1,4-alpha-glucan branching enzyme: glgB (AREALGSMS7_02820).
* L-Threonine <=> 2-Oxobutanoate. L-Threonine <=> 2-Oxobutanoate + Ammonia (R00996, EC 4.3.1.19). Catalysed by threonine dehydratase: ilvA (AREALGSMS7_04178).
* (Gal)1 (GlcNAc)2 (S)1 <=> (Gal)1 (GlcNAc)1 (S)1. G13074 + H2O <=> G01391 + N-Acetyl-D-glucosamine (R07809, EC 3.2.1.52). Catalysed by hexosaminidase: AREALGSMS7_02780, AREALGSMS7_02960, AREALGSMS7_03360.
* (Gal)1 (GlcNAc)2 (S)2 <=> (Gal)1 (GlcNAc)1 (S)1. G13073 + H2O <=> G01391 + N-Acetyl-D-glucosamine 6-sulfate (R07810, EC 3.2.1.52). Catalysed by hexosaminidase: AREALGSMS7_02780, AREALGSMS7_02960, AREALGSMS7_03360.
* 7,8-Dihydroneopterin 3'-triphosphate <=> 6-Pyruvoyltetrahydropterin. 7,8-Dihydroneopterin 3'-triphosphate <=> 6-Pyruvoyltetrahydropterin + Triphosphate (R04286, EC 4.2.3.12). Catalysed by 6-pyruvoyltetrahydropterin/6-carboxytetrahydropterin synthase: AREALGSMS7_01080, queD.
* L-Serine <=> O-Acetyl-L-serine. L-Serine + Acetyl-CoA <=> O-Acetyl-L-serine + CoA (R00586, EC 2.3.1.30). Catalysed by serine O-acetyltransferase: AREALGSMS7_01414, AREALGSMS7_04295.
* L-Tyrosine <=> Tyramine. L-Tyrosine <=> Tyramine + CO2 (R00736, EC 4.1.1.28). Catalysed by aromatic-L-amino-acid/L-tryptophan decarboxylase: AREALGSMS7_00668.
* Ammonia <=> L-Glutamine. ATP + L-Glutamate + Ammonia <=> ADP + Orthophosphate + L-Glutamine (R00253, EC 6.3.1.2). Catalysed by glutamine synthetase: ipuC (AREALGSMS7_02066), glnA (AREALGSMS7_04841), glnII (AREALGSMS7_04842).
* (2R)-3-Sulfolactate <=> 3-Sulfopyruvate. (2R)-3-Sulfolactate + NAD+ <=> 3-Sulfopyruvate + NADH + H+ (R07136, EC 1.1.1.37). Catalysed by malate dehydrogenase: mdh.
* N-Acetylornithine <=> L-Ornithine. N-Acetylornithine + H2O <=> Acetate + L-Ornithine (R00669, EC 3.5.1.16). Catalysed by acetylornithine deacetylase: AREALGSMS7_00801.
* Propanoyl-CoA <=> Propenoyl-CoA. Propanoyl-CoA + Oxygen <=> Propenoyl-CoA + Hydrogen peroxide (R12356, EC 1.3.3.6). Catalysed by acyl-CoA oxidase: AREALGSMS7_02280.
* 3-Oxopropanoate <=> Acetyl-CoA. 3-Oxopropanoate + CoA + NAD+ <=> Acetyl-CoA + CO2 + NADH + H+ (R00705, EC 1.2.1.18, 1.2.1.27). Catalysed by malonate-semialdehyde dehydrogenase (acetylating) / methylmalonate-semialdehyde dehydrogenase: iolA (AREALGSMS7_02058).
* 3-Oxopropanoate <=> Acetyl-CoA. 3-Oxopropanoate + CoA + NADP+ <=> Acetyl-CoA + CO2 + NADPH + H+ (R00706, EC 1.2.1.18). Catalysed by malonate-semialdehyde dehydrogenase (acetylating) / methylmalonate-semialdehyde dehydrogenase: iolA.
* 3-Dehydrosphinganine <=> Sphinganine. Sphinganine + NADP+ <=> 3-Dehydrosphinganine + NADPH + H+ (R02978, EC 1.1.1.102). Catalysed by 3-dehydrosphinganine reductase: AREALGSMS7_04614.
* 5-Carboxymethyl-2-hydroxymuconate <=> 5-Carboxy-2-oxohept-3-enedioate (R04379, EC 5.3.3.10). Catalysed by 5-carboxymethyl-2-hydroxymuconate isomerase: AREALGSMS7_03637.
* L-Xylulose 5-phosphate <=> L-Ribulose 5-phosphate. L-Ribulose 5-phosphate <=> L-Xylulose 5-phosphate (R03244, EC 5.1.3.22). Catalysed by L-ribulose-5-phosphate 3-epimerase: AREALGSMS7_00440.
* (GalNAc)2 (GlcA)1 (LIdoA)1 (S)3 <=> (GalNAc)2 (GlcA)1 (LIdoA)1 (S)2. G13041 + H2O <=> G13042 + Sulfate (R07821, EC 3.1.6.13). Catalysed by iduronate 2-sulfatase: AREALGSMS7_01173, AREALGSMS7_01304.
* Acetoacetate <=> (R)-3-Hydroxybutanoate. (R)-3-Hydroxybutanoate + NAD+ <=> Acetoacetate + NADH + H+ (R01361, EC 1.1.1.30). Catalysed by 3-hydroxybutyrate dehydrogenase: bdhA (AREALGSMS7_01140).
* 4'-Dephosphorylated 1-PEtN-KDO-lipid A <=> H. pylori KDO-lipid A. 4'-Dephosphorylated 1-PEtN-KDO-lipid A + H2O <=> H. pylori KDO-lipid A + (R)-3-(Tetradecanoyloxy)hexadecanoic acid (R12204, EC 3.1.1.-). Catalysed by lipid A 3-O-deacylase: AREALGSMS7_03753.
* L-Serine <=> Pyruvate. L-Serine <=> Pyruvate + Ammonia (R00220, EC 4.3.1.17, 4.3.1.19). Catalysed by L-serine dehydratase: sdaA (AREALGSMS7_04593); threonine dehydratase: ilvA.
* 3-Aminopropanal <=> beta-Alanine. 3-Aminopropanal + NAD+ + H2O <=> beta-Alanine + NADH + H+ (R00904, EC 1.2.1.3). Catalysed by aldehyde dehydrogenase (NAD+): AREALGSMS7_00572, AREALGSMS7_03205.
* 8-Amino-7-(carboxyamino)nonanoate <=> Dethiobiotin. 8-Amino-7-(carboxyamino)nonanoate + ATP <=> Dethiobiotin + ADP + Orthophosphate (R12934, EC 6.3.3.3). Catalysed by dethiobiotin synthetase: bioD1.
* L-Glutamate + L-Cysteine <=> gamma-L-Glutamyl-L-cysteine. ATP + L-Glutamate + L-Cysteine <=> ADP + Orthophosphate + gamma-L-Glutamyl-L-cysteine (R00894, EC 6.3.2.2). Catalysed by glutamate---cysteine ligase / carboxylate-amine ligase: AREALGSMS7_01502.
* L-Histidine <=> Hercynine. L-Histidine + 3 S-Adenosyl-L-methionine + H+ <=> Hercynine + 3 S-Adenosyl-L-homocysteine (R01169, EC 2.1.1.44). Catalysed by L-histidine Nalpha-methyltransferase: egtD (AREALGSMS7_03795).
* UDP-2-acetamido-2-deoxy-alpha-D-ribo-hex-3-uluronate <=> UDP-2-acetamido-3-amino-2,3-dideoxy-alpha-D-glucuronate. UDP-2-acetamido-2-deoxy-alpha-D-ribo-hex-3-uluronate + L-Glutamate <=> UDP-2-acetamido-3-amino-2,3-dideoxy-alpha-D-glucuronate + 2-Oxoglutarate (R10141, EC 2.6.1.98). Catalysed by UDP-2-acetamido-2-deoxy-ribo-hexuluronate aminotransferase: wbpE (AREALGSMS7_02203).
* Decaprenol phosphate + UDP-N-acetyl-D-glucosamine <=> GlcNAc-pyrophosphoryldecaprenol. UDP-N-acetyl-D-glucosamine + Decaprenol phosphate <=> UMP + GlcNAc-pyrophosphoryldecaprenol (R12075, EC 2.7.8.35). Catalysed by UDP-GlcNAc:undecaprenyl-phosphate/decaprenyl-phosphate GlcNAc-1-phosphate transferase: wecA (AREALGSMS7_04565).
* D-Ribulose 5-phosphate + Formaldehyde <=> D-arabino-Hex-3-ulose 6-phosphate (R05338, EC 4.1.2.43). Catalysed by 3-hexulose-6-phosphate synthase: hxlA (AREALGSMS7_04556).
* 5-Hydroxy-L-tryptophan <=> Serotonin. 5-Hydroxy-L-tryptophan <=> Serotonin + CO2 (R02701, EC 4.1.1.28). Catalysed by aromatic-L-amino-acid/L-tryptophan decarboxylase: AREALGSMS7_00668.
* 3,4-Dihydroxy-L-phenylalanine <=> Dopamine. 3,4-Dihydroxy-L-phenylalanine <=> Dopamine + CO2 (R02080, EC 4.1.1.28). Catalysed by aromatic-L-amino-acid/L-tryptophan decarboxylase: AREALGSMS7_00668.
* (S)-Malate <=> Pyruvate + CO2. (S)-Malate + NADP+ <=> Pyruvate + CO2 + NADPH + H+ (R00216, EC 1.1.1.40). Catalysed by malate dehydrogenase (oxaloacetate-decarboxylating)(NADP+): maeB (AREALGSMS7_02284).
* 1-Acyl-sn-glycerol 3-phosphate <=> Phosphatidate. Phosphatidate + CoA <=> 1-Acyl-sn-glycerol 3-phosphate + Acyl-CoA (R02241, EC 2.3.1.51). Catalysed by 1-acyl-sn-glycerol-3-phosphate acyltransferase: AREALGSMS7_01458, AREALGSMS7_01545, AREALGSMS7_04795.
* 4-Amino-5-hydroxymethyl-2-methylpyrimidine diphosphate + 4-Methyl-5-(2-phosphooxyethyl)thiazole <=> Thiamin monophosphate. 4-Amino-5-hydroxymethyl-2-methylpyrimidine diphosphate + 4-Methyl-5-(2-phosphooxyethyl)thiazole <=> Diphosphate + Thiamin monophosphate (R03223, EC 2.5.1.3). Catalysed by thiamine-phosphate pyrophosphorylase: thiE.
* Canthaxanthin <=> Phoenicoxanthin. Canthaxanthin + 2 Reduced ferredoxin + H+ + Oxygen <=> Phoenicoxanthin + 2 Oxidized ferredoxin + H2O (R07568, EC 1.14.15.24). Catalysed by beta-carotene 3-hydroxylase: AREALGSMS7_02442, AREALGSMS7_04935.
* Phoenicoxanthin <=> Astaxanthin. Phoenicoxanthin + 2 Reduced ferredoxin + H+ + Oxygen <=> Astaxanthin + 2 Oxidized ferredoxin + H2O (R07572, EC 1.14.15.24). Catalysed by beta-carotene 3-hydroxylase: AREALGSMS7_02442, AREALGSMS7_04935.
* 1,6-Anhydro-N-acetyl-beta-muramate <=> N-Acetylmuramic acid 6-phosphate. ATP + 1,6-Anhydro-N-acetyl-beta-muramate + H2O <=> ADP + N-Acetylmuramic acid 6-phosphate (R12755, EC 2.7.1.170). Catalysed by anhydro-N-acetylmuramic acid kinase: anmK (AREALGSMS7_03399).
* Prephenate <=> 3-(4-Hydroxyphenyl)pyruvate. Prephenate + NAD+ <=> 3-(4-Hydroxyphenyl)pyruvate + CO2 + NADH + H+ (R01728, EC 1.3.1.12). Catalysed by prephenate dehydrogenase: tyrA (AREALGSMS7_02474).
* alpha-D-Glucose 6-phosphate <=> D-Glucose 1-phosphate. D-Glucose 1-phosphate <=> alpha-D-Glucose 6-phosphate (R00959, EC 5.4.2.2). Catalysed by phosphoglucomutase: pgcA.
* Pectin <=> Pectate. Pectin + n H2O <=> n Methanol + Pectate (R02362, EC 3.1.1.11). Catalysed by pectinesterase: pemA (AREALGSMS7_01667).
* L-Arogenate <=> L-Phenylalanine. L-Arogenate <=> L-Phenylalanine + H2O + CO2 (R00691, EC 4.2.1.51). Catalysed by prephenate dehydratase: pheA.

This pathway is Metabolic pathways - Arenibacter algicola.
KEGG pathway aalg01100
